# Cationic antimicrobial peptide (CAMP) resistance - Synechocystis sp. PCC 6803 PCC-P
KEGG pathway syq01503
Organism: Synechocystis sp. PCC 6803 PCC-P (Prokaryotes > Bacteria > Cyanobacteriota > Synechocystis)
Genes are placed on KEGG's reference pathway by orthology. The organism may not use every step.
Class: Human Diseases > Drug resistance: antimicrobial

## Interactions and regulation (reference wiring, genes placed by orthology)
  lpxA activates KDO2-lipid A.

## Genes
  amiA (SYNPCCP_0556): N-acetylmuramoyl-L-alanine amidase [K01448; EC 3.5.1.28]
  amiA (SYNPCCP_1207): N-acetylmuramoyl-L-alanine amidase [K01448; EC 3.5.1.28]
  amiA (SYNPCCP_1046): N-acetylmuramoyl-L-alanine amidase [K01448; EC 3.5.1.28]
  sll1053 (SYNPCCP_0071): hypothetical protein [K03585]
  lpxA (SYNPCCP_2426): acyl-[acyl-carrier-protein]--UDP-N-acetylglucosamine O-acyltransferase [K00677; EC 2.3.1.129]
